A KEGG organism pathway
Organism: Burkholderia mallei 2002734299 (Prokaryotes > Bacteria > Betaproteobacteria > Burkholderia)
Projected from a reference pathway through KEGG orthologs, so not all of it need apply to this organism.

[Genes]
- recJ (BM45_1234): single-stranded-DNA-specific exonuclease RecJ [K07462; EC 3.1.-.-]
- ssb (BM45_2898): single-stranded DNA-binding family protein [K03111]
- recO (BM45_973): DNA repair protein RecO [K03584]
- recR (BM45_1541): recombination protein RecR [K06187]
- recA (BM45_593): protein RecA [K03553]
- polA (BM45_4213): DNA polymerase I [K02335; EC 2.7.7.7]
- ruvA (BM45_2522): Holliday junction DNA helicase RuvA [K03550]
- ruvB (BM45_2521): Holliday junction DNA helicase RuvB [K03551; EC 5.6.2.4]
- ruvC (BM45_2523): crossover junction endodeoxyribonuclease RuvC [K01159; EC 3.1.21.10]
- recG (BM45_2555): ATP-dependent DNA helicase RecG [K03655; EC 5.6.2.4]
- recB (BM45_2111): exodeoxyribonuclease V, beta subunit [K03582; EC 3.1.11.5]
- recC (BM45_2112): exodeoxyribonuclease V, gamma subunit [K03583; EC 3.1.11.5]
- recD (BM45_2110): exodeoxyribonuclease V, alpha subunit [K03581; EC 3.1.11.5]
- dnaE (BM45_2242): DNA polymerase III, alpha subunit [K02337; EC 2.7.7.7]
- dnaN (BM45_434): DNA polymerase III, beta subunit [K02338; EC 2.7.7.7]
- dnaX (BM45_1539): DNA polymerase III, subunit gamma and tau [K02343; EC 2.7.7.7]
- holA (BM45_2611): DNA polymerase III, delta subunit [K02340; EC 2.7.7.7]
- holB (BM45_1479): DNA polymerase III, delta' subunit [K02341; EC 2.7.7.7]
- dnaQ (BM45_2041): DNA polymerase III, epsilon subunit [K02342; EC 2.7.7.7]
- BM45_1087: DNA polymerase III chi subunit, HolC family protein [K02339; EC 2.7.7.7]
- priA (BM45_2941): primosomal protein N' [K04066; EC 5.6.2.4]
- BM45_1501: putative primosomal replication protein n [K02686]

Name of this pathway: Homologous recombination - Burkholderia mallei 2002734299
KEGG pathway bmab03440
Class: Genetic Information Processing > Replication and repair
